457421.0 (lanl/friendlyNets): Lipopolysaccharide biosynthesis
Organism: Clostridiales bacterium 1_7_47FAA
8 reactions and 9 genes.
The model file names no subsystems; reactions are grouped by the subsystem or pathway that their identifiers have in BiGG, VMH, KEGG or MetaCyc, so a group may be only a fragment of its pathway.

1. 3-Deoxy-D-manno-octulosonate-8-phosphate 8-phosphohydrolase, EC 3.1.3.45
   3-Deoxy-D-manno-octulosonate8-phosphate + H2O => KDO + Phosphate  (cytosol)
   Genes: EEQ59557.1

2. D-glycero-beta-D-manno-heptose 1,7-bisphosphate 7-phosphohydrolase, EC 3.1.3.82
   D-Glycero-D-manno-heptose1-7-bisphosphate + H2O => D-Glycero-D-manno-heptose1-phosphate + Phosphate  (cytosol)
   Genes: EEQ58598.1

3. (3R)-3-hydroxymyristoyl-[acyl-carrier protein]:UDP-3-O-[(3R)-3-hydroxymyristoyl]-alpha-D-glucosamine N-acetyltransferase, EC 2.3.1.191
   UDP-3-O-(beta-hydroxymyristoyl)-D-glucosamine + HMA => UDP-2,3-bis(3-hydroxytetradecanoyl)glucosamine + ACP  (cytosol)
   Genes: EEQ59477.1

4. D-glycero-beta-D-manno-heptose-7-phosphate aldose-ketose-isomerase, EC 5.3.1.28
   Sedoheptulose7-phosphate <=> D-Glycero-D-manno-heptose7-phosphate  (cytosol)
   Genes: EEQ58597.1

5. (R)-3-Hydroxytetradecanoly-[acyl-carrier-protein]:UDP-N-acetyl-glucosamine 3-O-(3-hydroxytetradecanoyl)transferase, EC 2.3.1.129
   UDP-N-acetylglucosamine + H+ + HMA => UDP-3-O-(beta-hydroxymyristoyl)-N-acetylglucosamine + ACP  (cytosol)
   Genes: EEQ62335.1 or EEQ61934.1 or EEQ58446.1

6. GTP:D-glycero-alpha-D-manno-heptose 1-phosphate guanylyltransferase, EC 2.7.7.71
   1-O-phosphonato-D-glycero-alpha-D-manno-heptopyranose + GTP <=> GDP-D-alpha-D-heptose + PPi  (cytosol)
   Genes: EEQ58600.1

7. D-glycero-alpha-D-manno-heptose 7-phosphate aldose-ketose-isomerase, EC 5.3.1.28
   Sedoheptulose7-phosphate <=> (5R)-5-[(1R)-1-hydroxy-2-(phosphonatooxy)ethyl]-alpha-D-lyxopyranose  (cytosol)
   Genes: EEQ58597.1

8. ATP:D-glycero-alpha-D-manno-heptose 7-phosphate 1-phosphotransferase, EC 2.7.1.168
   ATP + (5R)-5-[(1R)-1-hydroxy-2-(phosphonatooxy)ethyl]-alpha-D-lyxopyranose => (5R)-5-[(1R)-1-hydroxy-2-(phosphonatooxy)ethyl]-1-O-phosphonato-alpha-D-lyxopyranose + ADP + H+  (cytosol)
   Genes: EEQ58599.1